A KEGG organism pathway
Organism: Staphylococcus aureus subsp. aureus ST228/16035 (MRSA) (Prokaryotes > Bacteria > Bacilli > Staphylococcus)
Derived from the reference map by orthology, which does not show that the pathway is active here.
Only part of this genome's gene assignments is listed here. (part 1 of 2)

Reaction sequence 1:
Step 1: Phosphoenolpyruvate + D-Erythrose 4-phosphate <=> 2-Dehydro-3-deoxy-D-arabino-heptonate 7-phosphate. Phosphoenolpyruvate + D-Erythrose 4-phosphate + H2O <=> 2-Dehydro-3-deoxy-D-arabino-heptonate 7-phosphate + Orthophosphate (R01826, EC 2.5.1.54). Catalysed by 3-deoxy-7-phosphoheptulonate synthase / chorismate mutase: SAI4T8_1012750.
Step 2: 2-Dehydro-3-deoxy-D-arabino-heptonate 7-phosphate <=> 3-Dehydroquinate. 2-Dehydro-3-deoxy-D-arabino-heptonate 7-phosphate <=> 3-Dehydroquinate + Orthophosphate (R03083, EC 4.2.3.4). Catalysed by 3-dehydroquinate synthase: aroB (SAI4T8_1010600).
Step 3: 3-Dehydroquinate <=> 3-Dehydroshikimate. 3-Dehydroquinate <=> 3-Dehydroshikimate + H2O (R03084, EC 4.2.1.10). Catalysed by 3-dehydroquinate dehydratase I: aroD (SAI4T8_1006270).
Step 4: 3-Dehydroshikimate <=> Shikimate. Shikimate + NADP+ <=> 3-Dehydroshikimate + NADPH + H+ (R02413, EC 1.1.1.25). Catalysed by shikimate dehydrogenase: aroE (SAI4T8_1011610).
Step 5: Shikimate <=> Shikimate 3-phosphate. ATP + Shikimate <=> ADP + Shikimate 3-phosphate (R02412, EC 2.7.1.71). Catalysed by shikimate kinase: aroK (SAI4T8_1011180).
Step 6: Shikimate 3-phosphate <=> 5-O-(1-Carboxyvinyl)-3-phosphoshikimate. Phosphoenolpyruvate + Shikimate 3-phosphate <=> Orthophosphate + 5-O-(1-Carboxyvinyl)-3-phosphoshikimate (R03460, EC 2.5.1.19). Catalysed by 3-phosphoshikimate 1-carboxyvinyltransferase: aroA (SAI4T8_1010590).
Step 7: 5-O-(1-Carboxyvinyl)-3-phosphoshikimate <=> Chorismate. 5-O-(1-Carboxyvinyl)-3-phosphoshikimate <=> Chorismate + Orthophosphate (R01714, EC 4.2.3.5). Catalysed by chorismate synthase: aroC (SAI4T8_1010610).

Reaction sequence 2:
Step 1: L-Serine <=> O-Phospho-L-serine. ATP + L-Serine <=> ADP + O-Phospho-L-serine (R12344, EC 2.7.1.225). Catalysed by L-serine kinase (ATP) / ParB family transcriptional regulator, heme-responsive regulator: sbnl (SAI4T8_1000800).
Step 2: O-Phospho-L-serine <=> N-[(2S)-2-Amino-2-carboxyethyl]-L-glutamate. O-Phospho-L-serine + L-Glutamate <=> N-[(2S)-2-Amino-2-carboxyethyl]-L-glutamate + Orthophosphate (R11705, EC 2.5.1.140). Catalysed by N-(2-amino-2-carboxyethyl)-L-glutamate synthase: SAI4T8_1000720.
Step 3: N-[(2S)-2-Amino-2-carboxyethyl]-L-glutamate <=> L-2,3-Diaminopropanoate. N-[(2S)-2-Amino-2-carboxyethyl]-L-glutamate + NAD+ + H2O <=> 2-Oxoglutarate + L-2,3-Diaminopropanoate + NADH + H+ (R11655, EC 1.5.1.51). Catalysed by N-[(2S)-2-amino-2-carboxyethyl]-L-glutamate dehydrogenase: SAI4T8_1000730.
Step 4: L-2,3-Diaminopropanoate + Citrate <=> 2-[(L-Alanin-3-ylcarbamoyl)methyl]-2-hydroxybutanedioate. ATP + L-2,3-Diaminopropanoate + Citrate <=> AMP + Diphosphate + 2-[(L-Alanin-3-ylcarbamoyl)methyl]-2-hydroxybutanedioate (R12308, EC 6.3.2.54). Catalysed by L-2,3-diaminopropanoate---citrate ligase: SAI4T8_1000760.
Step 5: 2-[(L-Alanin-3-ylcarbamoyl)methyl]-2-hydroxybutanedioate <=> 2-[(2-Aminoethylcarbamoyl)methyl]-2-hydroxybutanedioate. 2-[(L-Alanin-3-ylcarbamoyl)methyl]-2-hydroxybutanedioate <=> 2-[(2-Aminoethylcarbamoyl)methyl]-2-hydroxybutanedioate + CO2 (R12309, EC 4.1.1.117). Catalysed by 2-[(L-alanin-3-ylcarbamoyl)methyl]-2-hydroxybutanedioate decarboxylase: SAI4T8_1000790.
Step 6: 2-[(2-Aminoethylcarbamoyl)methyl]-2-hydroxybutanedioate <=> 2-[(L-Alanin-3-ylcarbamoyl)methyl]-3-(2-aminoethylcarbamoyl)-2-hydroxypropanoate. ATP + 2-[(2-Aminoethylcarbamoyl)methyl]-2-hydroxybutanedioate + L-2,3-Diaminopropanoate <=> AMP + Diphosphate + 2-[(L-Alanin-3-ylcarbamoyl)methyl]-3-(2-aminoethylcarbamoyl)-2-hydroxypropanoate (R12311, EC 6.3.2.55). Catalysed by 2-[(L-alanin-3-ylcarbamoyl)methyl]-3-(2-aminoethylcarbamoyl)-2-hydroxypropanoate/diaminobutyryl-citryl-ethanolamine synthase: SAI4T8_1000770.
Step 7: 2-[(L-Alanin-3-ylcarbamoyl)methyl]-3-(2-aminoethylcarbamoyl)-2-hydroxypropanoate <=> Staphyloferrin B. ATP + 2-[(L-Alanin-3-ylcarbamoyl)methyl]-3-(2-aminoethylcarbamoyl)-2-hydroxypropanoate + 2-Oxoglutarate <=> AMP + Diphosphate + Staphyloferrin B (R12312, EC 6.3.2.56). Catalysed by staphyloferrin B/achromobactin synthase: SAI4T8_1000740.

Reaction sequence 3:
Step 1: L-Aspartate <=> 4-Phospho-L-aspartate. ATP + L-Aspartate <=> ADP + 4-Phospho-L-aspartate (R00480, EC 2.7.2.4). Catalysed by aspartate kinase: SAI4T8_1009530, lysC (SAI4T8_1010060).
Step 2: 4-Phospho-L-aspartate <=> L-Aspartate 4-semialdehyde. L-Aspartate 4-semialdehyde + Orthophosphate + NADP+ <=> 4-Phospho-L-aspartate + NADPH + H+ (R02291, EC 1.2.1.11). Catalysed by aspartate-semialdehyde dehydrogenase: asd (SAI4T8_1010070).
Step 3: L-Aspartate 4-semialdehyde <=> L-Homoserine. L-Homoserine + NAD+ <=> L-Aspartate 4-semialdehyde + NADH + H+ (R01773, EC 1.1.1.3). Catalysed by homoserine dehydrogenase: dhoM (SAI4T8_1009540). Alternatively: L-Homoserine + NADP+ <=> L-Aspartate 4-semialdehyde + NADPH + H+ (R01775, EC 1.1.1.3). Catalysed by homoserine dehydrogenase: dhoM.
Step 4: L-Homoserine <=> O-Phospho-L-homoserine. ATP + L-Homoserine <=> ADP + O-Phospho-L-homoserine (R01771, EC 2.7.1.39). Catalysed by homoserine kinase: thrB (SAI4T8_1009560).
Step 5: O-Phospho-L-homoserine <=> L-Threonine. O-Phospho-L-homoserine + H2O <=> L-Threonine + Orthophosphate (R01466, EC 4.2.3.1). Catalysed by threonine synthase: thrC (SAI4T8_1009550).

Reaction sequence 4:
Step 1: 3-Methyl-2-oxobutanoic acid + Acetyl-CoA <=> alpha-Isopropylmalate. alpha-Isopropylmalate + CoA <=> Acetyl-CoA + 3-Methyl-2-oxobutanoic acid + H2O (R01213, EC 2.3.3.13). Catalysed by 2-isopropylmalate synthase: SAI4T8_1006850, leuA (SAI4T8_1015120).
Step 2: alpha-Isopropylmalate <=> (2R,3S)-3-Isopropylmalate. alpha-Isopropylmalate <=> 2-Isopropylmaleate + H2O (R03968, EC 4.2.1.33). Catalysed by 3-isopropylmalate/(R)-2-methylmalate dehydratase large subunit: leuC (SAI4T8_1015140); 3-isopropylmalate/(R)-2-methylmalate dehydratase small subunit: leuD (SAI4T8_1015150). Then: (2R,3S)-3-Isopropylmalate <=> 2-Isopropylmaleate + H2O (R04001, EC 4.2.1.33). Catalysed by 3-isopropylmalate/(R)-2-methylmalate dehydratase large subunit: leuC; 3-isopropylmalate/(R)-2-methylmalate dehydratase small subunit: leuD.
Step 3: (2R,3S)-3-Isopropylmalate => 4-Methyl-2-oxopentanoate. (2R,3S)-3-Isopropylmalate + NAD+ <=> (2S)-2-Isopropyl-3-oxosuccinate + NADH + H+ (R04426, EC 1.1.1.85). Catalysed by 3-isopropylmalate dehydrogenase: SAI4T8_1015130. Then: 4-Methyl-2-oxopentanoate + CO2 <=> (2S)-2-Isopropyl-3-oxosuccinate (R01652). Non-enzymatic.

Reaction sequence 5:
Step 1: Dimethylallyl diphosphate + Isopentenyl diphosphate <=> Geranyl diphosphate. Dimethylallyl diphosphate + Isopentenyl diphosphate <=> Diphosphate + Geranyl diphosphate (R01658, EC 2.5.1.1). Catalysed by geranylgeranyl diphosphate synthase, type II: ispA (SAI4T8_1011070).
Step 2: Geranyl diphosphate + Isopentenyl diphosphate <=> trans,trans-Farnesyl diphosphate. Geranyl diphosphate + Isopentenyl diphosphate <=> Diphosphate + trans,trans-Farnesyl diphosphate (R02003, EC 2.5.1.10). Catalysed by geranylgeranyl diphosphate synthase, type II: ispA.
Step 3: trans,trans-Farnesyl diphosphate + Isopentenyl diphosphate <=> Geranylgeranyl diphosphate. trans,trans-Farnesyl diphosphate + Isopentenyl diphosphate <=> Diphosphate + Geranylgeranyl diphosphate (R02061, EC 2.5.1.29). Catalysed by geranylgeranyl diphosphate synthase, type II: ispA.

Reaction sequence 6:
Step 1: L-Ornithine <=> D-Ornithine (R00672, EC 5.1.1.12). Catalysed by ornithine racemase: SAI4T8_1016210.
Step 2: D-Ornithine + Citrate <=> N5-Citryl-D-ornithine. D-Ornithine + Citrate + ATP <=> N5-Citryl-D-ornithine + AMP + Diphosphate (R12353, EC 6.3.2.58). Catalysed by D-ornithine---citrate ligase: SAI4T8_1016240.
Step 3: N5-Citryl-D-ornithine + Citrate <=> Staphyloferrin A. N5-Citryl-D-ornithine + Citrate + ATP <=> Staphyloferrin A + AMP + Diphosphate (R12354, EC 6.3.2.57). Catalysed by staphyloferrin A synthase: SAI4T8_1016220.

Reaction sequence 7:
Step 1: L-Serine <=> O-Acetyl-L-serine. L-Serine + Acetyl-CoA <=> O-Acetyl-L-serine + CoA (R00586, EC 2.3.1.30). Catalysed by serine O-acetyltransferase: cysE (SAI4T8_1004060).
Step 2: O-Acetyl-L-serine + Hydrogen sulfide <=> L-Cysteine. O-Acetyl-L-serine + Hydrogen sulfide <=> L-Cysteine + Acetate (R00897, EC 2.5.1.47). Catalysed by cysteine synthase: cysK (SAI4T8_1003810).

Reaction sequence 8:
Step 1: Pyruvate <=> (S)-2-Acetolactate. (S)-2-Acetolactate + CO2 <=> 2 Pyruvate (R00226, EC 2.2.1.6). Catalysed by acetolactate synthase I/II/III large subunit: ilvB (SAI4T8_1015100), SAI4T8_1016440.
Step 2: (S)-2-Acetolactate <=> 3-Hydroxy-3-methyl-2-oxobutanoic acid (R05071, EC 1.1.1.86). Catalysed by ketol-acid reductoisomerase: ilvC (SAI4T8_1015110).
Step 3: 3-Hydroxy-3-methyl-2-oxobutanoic acid <=> (R)-2,3-Dihydroxy-3-methylbutanoate. (R)-2,3-Dihydroxy-3-methylbutanoate + NADP+ <=> 3-Hydroxy-3-methyl-2-oxobutanoic acid + NADPH + H+ (R04440, EC 1.1.1.86). Catalysed by ketol-acid reductoisomerase: ilvC.
Alternative to steps 2-3: (S)-2-Acetolactate => (R)-2,3-Dihydroxy-3-methylbutanoate. (R)-2,3-Dihydroxy-3-methylbutanoate + NADP+ <=> (S)-2-Acetolactate + NADPH + H+ (R04439, EC 1.1.1.86). Catalysed by ketol-acid reductoisomerase: ilvC.
Step 4: (R)-2,3-Dihydroxy-3-methylbutanoate <=> 3-Methyl-2-oxobutanoic acid. (R)-2,3-Dihydroxy-3-methylbutanoate <=> 3-Methyl-2-oxobutanoic acid + H2O (R04441, EC 4.2.1.9). Catalysed by dihydroxy-acid dehydratase: ilvD (SAI4T8_1015090).
Step 5: 3-Methyl-2-oxobutanoic acid <=> L-Valine. L-Valine + 2-Oxoglutarate <=> 3-Methyl-2-oxobutanoic acid + L-Glutamate (R01214, EC 2.6.1.42). Catalysed by branched-chain amino acid aminotransferase: ilvE (SAI4T8_1004250).
Step 6: New starting compound: 2-Oxobutanoate <=> (S)-2-Aceto-2-hydroxybutanoate. Pyruvate + 2-Oxobutanoate <=> (S)-2-Aceto-2-hydroxybutanoate + CO2 (R08648, EC 2.2.1.6). Catalysed by acetolactate synthase I/II/III large subunit: ilvB, SAI4T8_1016440.
Step 7: (S)-2-Aceto-2-hydroxybutanoate <=> (R)-3-Hydroxy-3-methyl-2-oxopentanoate (R05069, EC 1.1.1.86). Catalysed by ketol-acid reductoisomerase: ilvC.
Step 8: (R)-3-Hydroxy-3-methyl-2-oxopentanoate <=> (R)-2,3-Dihydroxy-3-methylpentanoate. (R)-2,3-Dihydroxy-3-methylpentanoate + NADP+ <=> (R)-3-Hydroxy-3-methyl-2-oxopentanoate + NADPH + H+ (R05068, EC 1.1.1.86). Catalysed by ketol-acid reductoisomerase: ilvC.
Step 9: (R)-2,3-Dihydroxy-3-methylpentanoate <=> (S)-3-Methyl-2-oxopentanoic acid. (R)-2,3-Dihydroxy-3-methylpentanoate <=> (S)-3-Methyl-2-oxopentanoic acid + H2O (R05070, EC 4.2.1.9). Catalysed by dihydroxy-acid dehydratase: ilvD.
Step 10: (S)-3-Methyl-2-oxopentanoic acid <=> L-Isoleucine. L-Isoleucine + 2-Oxoglutarate <=> (S)-3-Methyl-2-oxopentanoic acid + L-Glutamate (R02199, EC 2.6.1.42). Catalysed by branched-chain amino acid aminotransferase: ilvE.

Reaction sequence 9 (genes listed for only part of it):
Step 1: 5-Phospho-alpha-D-ribose 1-diphosphate <=> 1-(5-Phospho-D-ribosyl)-ATP. 1-(5-Phospho-D-ribosyl)-ATP + Diphosphate <=> ATP + 5-Phospho-alpha-D-ribose 1-diphosphate (R01071, EC 2.4.2.17). Catalysed by ATP phosphoribosyltransferase: hisG (SAI4T8_1020120).
Step 2: 1-(5-Phospho-D-ribosyl)-ATP <=> Phosphoribosyl-AMP. 1-(5-Phospho-D-ribosyl)-ATP + H2O <=> Phosphoribosyl-AMP + Diphosphate (R04035, EC 3.6.1.31). Catalysed by phosphoribosyl-AMP cyclohydrolase / phosphoribosyl-ATP pyrophosphohydrolase: SAI4T8_1020050.
Step 3: Phosphoribosyl-AMP <=> 5-(5-Phospho-D-ribosylaminoformimino)-1-(5-phosphoribosyl)-imidazole-4-carboxamide. Phosphoribosyl-AMP + H2O <=> 5-(5-Phospho-D-ribosylaminoformimino)-1-(5-phosphoribosyl)-imidazole-4-carboxamide (R04037, EC 3.5.4.19). Catalysed by phosphoribosyl-AMP cyclohydrolase / phosphoribosyl-ATP pyrophosphohydrolase: SAI4T8_1020050.
Step 4: 5-(5-Phospho-D-ribosylaminoformimino)-1-(5-phosphoribosyl)-imidazole-4-carboxamide <=> N-(5'-Phospho-D-1'-ribulosylformimino)-5-amino-1-(5''-phospho-D-ribosyl)-4-imidazolecarboxamide (R04640, EC 5.3.1.16). Catalysed by phosphoribosylformimino-5-aminoimidazole carboxamide ribotide isomerase: hisA (SAI4T8_1020070).
Step 5: N-(5'-Phospho-D-1'-ribulosylformimino)-5-amino-1-(5''-phospho-D-ribosyl)-4-imidazolecarboxamide <=> D-erythro-1-(Imidazol-4-yl)glycerol 3-phosphate. N-(5'-Phospho-D-1'-ribulosylformimino)-5-amino-1-(5''-phospho-D-ribosyl)-4-imidazolecarboxamide + L-Glutamine <=> D-erythro-1-(Imidazol-4-yl)glycerol 3-phosphate + 1-(5'-Phosphoribosyl)-5-amino-4-imidazolecarboxamide + L-Glutamate (R04558, EC 4.3.2.10). Catalysed by imidazole glycerol-phosphate synthase subunit HisF: hisF (SAI4T8_1020060); imidazole glycerol-phosphate synthase subunit HisH: hisH (SAI4T8_1020080).
Step 6: D-erythro-1-(Imidazol-4-yl)glycerol 3-phosphate <=> 3-(Imidazol-4-yl)-2-oxopropyl phosphate. D-erythro-1-(Imidazol-4-yl)glycerol 3-phosphate <=> 3-(Imidazol-4-yl)-2-oxopropyl phosphate + H2O (R03457, EC 4.2.1.19). Catalysed by imidazoleglycerol-phosphate dehydratase: hisB (SAI4T8_1020090).
Step 7: 3-(Imidazol-4-yl)-2-oxopropyl phosphate <=> L-Histidinol phosphate. L-Histidinol phosphate + 2-Oxoglutarate <=> 3-(Imidazol-4-yl)-2-oxopropyl phosphate + L-Glutamate (R03243, EC 2.6.1.9). Catalysed by histidinol-phosphate aminotransferase: hisC2 (SAI4T8_1005610), SAI4T8_1020100.
Step 8: L-Histidinol phosphate <=> L-Histidinol. Reaction R03013.
Step 9: L-Histidinol <=> L-Histidinal. L-Histidinol + NAD+ <=> L-Histidinal + NADH + H+ (R03012, EC 1.1.1.23). Catalysed by histidinol dehydrogenase: hisD (SAI4T8_1020110).
Step 10: L-Histidinal <=> L-Histidine. L-Histidinal + H2O + NAD+ <=> L-Histidine + NADH + H+ (R01163, EC 1.1.1.23). Catalysed by histidinol dehydrogenase: hisD.

Reaction sequence 10 (genes listed for only part of it):
Step 1: GTP <=> 2,5-Diamino-6-(5-phospho-D-ribosylamino)pyrimidin-4(3H)-one. GTP + 4 H2O <=> Formate + 2,5-Diamino-6-(5-phospho-D-ribosylamino)pyrimidin-4(3H)-one + 2 Orthophosphate (R00425, EC 3.5.4.25). Catalysed by 3,4-dihydroxy 2-butanone 4-phosphate synthase / GTP cyclohydrolase II: SAI4T8_1012990.
Step 2: 2,5-Diamino-6-(5-phospho-D-ribosylamino)pyrimidin-4(3H)-one <=> 5-Amino-6-(5'-phosphoribosylamino)uracil. 2,5-Diamino-6-(5-phospho-D-ribosylamino)pyrimidin-4(3H)-one + H2O <=> 5-Amino-6-(5'-phosphoribosylamino)uracil + Ammonia (R03459, EC 3.5.4.26). Catalysed by diaminohydroxyphosphoribosylaminopyrimidine deaminase / 5-amino-6-(5-phosphoribosylamino)uracil reductase: ribD (SAI4T8_1013010).
Step 3: 5-Amino-6-(5'-phosphoribosylamino)uracil <=> 5-Amino-6-(5'-phospho-D-ribitylamino)uracil. 5-Amino-6-(5'-phospho-D-ribitylamino)uracil + NADP+ <=> 5-Amino-6-(5'-phosphoribosylamino)uracil + NADPH + H+ (R03458, EC 1.1.1.193). Catalysed by diaminohydroxyphosphoribosylaminopyrimidine deaminase / 5-amino-6-(5-phosphoribosylamino)uracil reductase: ribD.
Step 4: 5-Amino-6-(5'-phospho-D-ribitylamino)uracil <=> 5-Amino-6-(1-D-ribitylamino)uracil. 5-Amino-6-(5'-phospho-D-ribitylamino)uracil + H2O <=> 5-Amino-6-(1-D-ribitylamino)uracil + Orthophosphate (R07280, EC 3.1.3.104). Catalysed by 5-amino-6-(5-phospho-D-ribitylamino)uracil phosphatase: SAI4T8_1006810.
Step 5: New starting compound: D-Ribulose 5-phosphate <=> L-3,4-Dihydroxybutan-2-one 4-phosphate. D-Ribulose 5-phosphate <=> L-3,4-Dihydroxybutan-2-one 4-phosphate + Formate (R07281, EC 4.1.99.12). Catalysed by 3,4-dihydroxy 2-butanone 4-phosphate synthase / GTP cyclohydrolase II: SAI4T8_1012990.
Step 6: 5-Amino-6-(1-D-ribitylamino)uracil + L-3,4-Dihydroxybutan-2-one 4-phosphate <=> 6,7-Dimethyl-8-(D-ribityl)lumazine. Reaction R04457.
Step 7: 6,7-Dimethyl-8-(D-ribityl)lumazine <=> Riboflavin. 2 6,7-Dimethyl-8-(D-ribityl)lumazine <=> Riboflavin + 5-Amino-6-(1-D-ribitylamino)uracil (R00066, EC 2.5.1.9). Catalysed by riboflavin synthase: ribB (SAI4T8_1013000).
Step 8: Riboflavin <=> FMN. ATP + Riboflavin <=> ADP + FMN (R00549, EC 2.7.1.26). Catalysed by riboflavin kinase / FMN adenylyltransferase: ribC (SAI4T8_1009130).
Step 9: FMN <=> FAD. ATP + FMN <=> Diphosphate + FAD (R00161, EC 2.7.7.2). Catalysed by riboflavin kinase / FMN adenylyltransferase: ribC.

Reaction sequence 11 (genes listed for only part of it):
Step 1: Chorismate <=> Isochorismate (R01717, EC 5.4.4.2). Catalysed by menaquinone-specific isochorismate synthase: SAI4T8_1007360.
Step 2: Isochorismate <=> 2-Succinyl-5-enolpyruvyl-6-hydroxy-3-cyclohexene-1-carboxylate. Isochorismate + 2-Oxoglutarate <=> 2-Succinyl-5-enolpyruvyl-6-hydroxy-3-cyclohexene-1-carboxylate + CO2 (R08165, EC 2.2.1.9). Catalysed by 2-succinyl-5-enolpyruvyl-6-hydroxy-3-cyclohexene-1-carboxylate synthase: menD (SAI4T8_1007370).
Step 3: 2-Succinyl-5-enolpyruvyl-6-hydroxy-3-cyclohexene-1-carboxylate <=> (1R,6R)-6-Hydroxy-2-succinylcyclohexa-2,4-diene-1-carboxylate. 2-Succinyl-5-enolpyruvyl-6-hydroxy-3-cyclohexene-1-carboxylate <=> (1R,6R)-6-Hydroxy-2-succinylcyclohexa-2,4-diene-1-carboxylate + Pyruvate (R08166, EC 4.2.99.20). Catalysed by 2-succinyl-6-hydroxy-2,4-cyclohexadiene-1-carboxylate synthase: SAI4T8_1007380.
Step 4: (1R,6R)-6-Hydroxy-2-succinylcyclohexa-2,4-diene-1-carboxylate <=> 2-Succinylbenzoate. 2-Succinylbenzoate + H2O <=> (1R,6R)-6-Hydroxy-2-succinylcyclohexa-2,4-diene-1-carboxylate (R04031, EC 4.2.1.113). Catalysed by o-succinylbenzoate synthase: menC (SAI4T8_1013160).
Step 5: 2-Succinylbenzoate <=> 2-Succinylbenzoyl-CoA. ATP + 2-Succinylbenzoate + CoA <=> AMP + Diphosphate + 2-Succinylbenzoyl-CoA (R04030, EC 6.2.1.26). Catalysed by o-succinylbenzoate---CoA ligase: menE (SAI4T8_1013170).
Step 6: 2-Succinylbenzoyl-CoA <=> 1,4-Dihydroxy-2-naphthoyl-CoA. 2-Succinylbenzoyl-CoA <=> 1,4-Dihydroxy-2-naphthoyl-CoA + H2O (R07263, EC 4.1.3.36). Catalysed by naphthoate synthase: SAI4T8_1007390.
Step 7: 1,4-Dihydroxy-2-naphthoyl-CoA <=> 1,4-Dihydroxy-2-naphthoate. Reaction R07262.
Step 8: 1,4-Dihydroxy-2-naphthoate + all-trans-Polyprenyl diphosphate <=> Demethylmenaquinol. all-trans-Polyprenyl diphosphate + 1,4-Dihydroxy-2-naphthoate <=> Demethylmenaquinol + Diphosphate + CO2 (R10757, EC 2.5.1.74). Catalysed by 1,4-dihydroxy-2-naphthoate polyprenyltransferase: SAI4T8_1007350.
Step 9: Demethylmenaquinol <=> Menaquinol. Demethylmenaquinol + S-Adenosyl-L-methionine <=> Menaquinol + S-Adenosyl-L-homocysteine (R09736, EC 2.1.1.163). Catalysed by demethylmenaquinone methyltransferase / 2-methoxy-6-polyprenyl-1,4-benzoquinol methylase: ubiE (SAI4T8_1010640).

Reaction sequence 12 (genes listed for only part of it):
Step 1: L-Glutamate <=> L-Glutamyl-tRNA(Glu). Reaction R05578.
Step 2: L-Glutamyl-tRNA(Glu) <=> (S)-4-Amino-5-oxopentanoate. L-Glutamyl-tRNA(Glu) + NADPH + H+ <=> (S)-4-Amino-5-oxopentanoate + tRNA(Glu) + NADP+ (R04109, EC 1.2.1.70). Catalysed by glutamyl-tRNA reductase: hemA (SAI4T8_1012160).
Step 3: (S)-4-Amino-5-oxopentanoate <=> 5-Aminolevulinate. 5-Aminolevulinate <=> (S)-4-Amino-5-oxopentanoate (R02272, EC 5.4.3.8). Catalysed by glutamate-1-semialdehyde 2,1-aminomutase: hemL (SAI4T8_1012110), hemL (SAI4T8_1014110).
Step 4: 5-Aminolevulinate <=> Porphobilinogen. 2 5-Aminolevulinate <=> Porphobilinogen + 2 H2O (R00036, EC 4.2.1.24). Catalysed by porphobilinogen synthase: hemB (SAI4T8_1012120).
Step 5: Porphobilinogen <=> Hydroxymethylbilane. 4 Porphobilinogen + H2O <=> Hydroxymethylbilane + 4 Ammonia (R00084, EC 2.5.1.61). Catalysed by hydroxymethylbilane synthase: hemC (SAI4T8_1012140).
Step 6: Hydroxymethylbilane <=> Uroporphyrinogen III. Hydroxymethylbilane <=> Uroporphyrinogen III + H2O (R03165, EC 4.2.1.75). Catalysed by uroporphyrinogen-III synthase: hemD (SAI4T8_1012130).
Step 7: Uroporphyrinogen III <=> Coproporphyrinogen III. Uroporphyrinogen III <=> Coproporphyrinogen III + 4 CO2 (R03197, EC 4.1.1.37). Catalysed by uroporphyrinogen decarboxylase: hemE (SAI4T8_1013560).
Step 8: Coproporphyrinogen III <=> Protoporphyrinogen IX. Reaction R03220 or R06895.
Step 9: Protoporphyrinogen IX <=> Protoporphyrin. Protoporphyrinogen IX + 3 Oxygen <=> Protoporphyrin + 3 Hydrogen peroxide (R03222, EC 1.3.3.4). Catalysed by protoporphyrinogen/coproporphyrinogen III oxidase: hemY (SAI4T8_1013540).
Step 10: Protoporphyrin <=> Heme. Protoporphyrin + Fe2+ <=> Heme + 2 H+ (R00310, EC 4.98.1.1). Catalysed by protoporphyrin/coproporphyrin ferrochelatase: hemH (SAI4T8_1013550).

Reaction sequence 13 (genes listed for only part of it):
Step 1: L-Glutamyl-tRNA(Glu) <=> (S)-4-Amino-5-oxopentanoate. Reaction R04109 (hemA), as in step 2 of reaction sequence 12.
Step 2: (S)-4-Amino-5-oxopentanoate <=> 5-Aminolevulinate. Reaction R02272 (hemL), as in step 3 of reaction sequence 12.
Step 3: 5-Aminolevulinate <=> Porphobilinogen. Reaction R00036 (hemB), as in step 4 of reaction sequence 12.
Step 4: Porphobilinogen <=> Hydroxymethylbilane. Reaction R00084 (hemC), as in step 5 of reaction sequence 12.
Step 5: Hydroxymethylbilane <=> Uroporphyrinogen III. Reaction R03165 (hemD), as in step 6 of reaction sequence 12.
Step 6: Uroporphyrinogen III <=> Precorrin 2. 2 S-Adenosyl-L-methionine + Uroporphyrinogen III <=> 2 S-Adenosyl-L-homocysteine + Precorrin 2 (R03194, EC 2.1.1.107). Catalysed by uroporphyrin-III C-methyltransferase: nasF (SAI4T8_1017780).
Step 7: Precorrin 2 <=> Sirohydrochlorin. Precorrin 2 + NAD+ <=> Sirohydrochlorin + NADH + H+ (R03947, EC 1.3.1.76). Catalysed by precorrin-2 dehydrogenase: SAI4T8_1019580.
Step 8: Sirohydrochlorin <=> Siroheme. Reaction R02864.

Reaction sequence 14 (genes listed for only part of it):
Step 1: L-Aspartate <=> 4-Phospho-L-aspartate. Reaction R00480 (SAI4T8_1009530, lysC), as in step 1 of reaction sequence 3.
Step 2: 4-Phospho-L-aspartate <=> L-Aspartate 4-semialdehyde. Reaction R02291 (asd), as in step 2 of reaction sequence 3.
Step 3: L-Aspartate 4-semialdehyde <=> (2S,4S)-4-Hydroxy-2,3,4,5-tetrahydrodipicolinate. L-Aspartate 4-semialdehyde + Pyruvate <=> (2S,4S)-4-Hydroxy-2,3,4,5-tetrahydrodipicolinate + H2O (R10147, EC 4.3.3.7). Catalysed by 4-hydroxy-tetrahydrodipicolinate synthase: dapA (SAI4T8_1010080).
Step 4: (2S,4S)-4-Hydroxy-2,3,4,5-tetrahydrodipicolinate <=> 2,3,4,5-Tetrahydrodipicolinate. 2,3,4,5-Tetrahydrodipicolinate + NAD+ + H2O <=> (2S,4S)-4-Hydroxy-2,3,4,5-tetrahydrodipicolinate + NADH + H+ (R04198, EC 1.17.1.8). Catalysed by 4-hydroxy-tetrahydrodipicolinate reductase: dapB (SAI4T8_1010090). Alternatively: 2,3,4,5-Tetrahydrodipicolinate + NADP+ + H2O <=> (2S,4S)-4-Hydroxy-2,3,4,5-tetrahydrodipicolinate + NADPH + H+ (R04199, EC 1.17.1.8). Catalysed by 4-hydroxy-tetrahydrodipicolinate reductase: dapB.
Step 5: 2,3,4,5-Tetrahydrodipicolinate <=> LL-2,6-Diaminoheptanedioate. Reaction R07613.
Step 6: LL-2,6-Diaminoheptanedioate <=> meso-2,6-Diaminoheptanedioate. Reaction R02735.
Step 7: meso-2,6-Diaminoheptanedioate <=> L-Lysine. meso-2,6-Diaminoheptanedioate <=> L-Lysine + CO2 (R00451, EC 4.1.1.20). Catalysed by diaminopimelate decarboxylase: lysA (SAI4T8_1010130).

Reaction sequence 15 (genes listed for only part of it):
Step 1: Acetyl-CoA <=> Acetoacetyl-CoA. 2 Acetyl-CoA <=> CoA + Acetoacetyl-CoA (R00238, EC 2.3.1.16, 2.3.1.9). Catalysed by acetyl-CoA C-acetyltransferase: SAI4T8_1002720, SAI4T8_1004450; acetyl-CoA acyltransferase: SAI4T8_1001760.
Step 2: Acetoacetyl-CoA + Acetyl-CoA <=> (S)-3-Hydroxy-3-methylglutaryl-CoA. (S)-3-Hydroxy-3-methylglutaryl-CoA + CoA <=> Acetyl-CoA + H2O + Acetoacetyl-CoA (R01978, EC 2.3.3.10). Catalysed by hydroxymethylglutaryl-CoA synthase: mvaS (SAI4T8_1018960).
Step 3: (S)-3-Hydroxy-3-methylglutaryl-CoA <=> (R)-Mevalonate. Reaction R02082.
Step 4: (R)-Mevalonate <=> (R)-5-Phosphomevalonate. ATP + (R)-Mevalonate <=> ADP + (R)-5-Phosphomevalonate (R02245, EC 2.7.1.36). Catalysed by mevalonate kinase: mvaK1 (SAI4T8_1004540).
Step 5: (R)-5-Phosphomevalonate <=> (R)-5-Diphosphomevalonate. ATP + (R)-5-Phosphomevalonate <=> ADP + (R)-5-Diphosphomevalonate (R03245, EC 2.7.4.2). Catalysed by phosphomevalonate kinase: mvaK2 (SAI4T8_1004560).
Step 6: (R)-5-Diphosphomevalonate <=> Isopentenyl diphosphate. ATP + (R)-5-Diphosphomevalonate <=> ADP + Orthophosphate + Isopentenyl diphosphate + CO2 (R01121, EC 4.1.1.33). Catalysed by diphosphomevalonate decarboxylase: mvaD (SAI4T8_1004550).
Step 7: Isopentenyl diphosphate <=> Dimethylallyl diphosphate (R01123, EC 5.3.3.2). Catalysed by isopentenyl-diphosphate Delta-isomerase: fni (SAI4T8_1017380).

Reaction sequence 16 (genes listed for only part of it):
Step 1: Chorismate <=> Anthranilate. Chorismate + Ammonia <=> Anthranilate + Pyruvate + H2O (R00985, EC 4.1.3.27). Catalysed by anthranilate synthase component I: SAI4T8_1009830; anthranilate synthase component II: trpG (SAI4T8_1009840). Alternatively: Chorismate + L-Glutamine <=> Anthranilate + Pyruvate + L-Glutamate (R00986, EC 4.1.3.27). Catalysed by anthranilate synthase component I: SAI4T8_1009830; anthranilate synthase component II: trpG.
Step 2: Anthranilate <=> N-(5-Phospho-D-ribosyl)anthranilate. N-(5-Phospho-D-ribosyl)anthranilate + Diphosphate <=> Anthranilate + 5-Phospho-alpha-D-ribose 1-diphosphate (R01073, EC 2.4.2.18). Catalysed by anthranilate phosphoribosyltransferase: trpD (SAI4T8_1009850).
Step 3: N-(5-Phospho-D-ribosyl)anthranilate <=> 1-(2-Carboxyphenylamino)-1-deoxy-D-ribulose 5-phosphate. Reaction R03509.
Step 4: 1-(2-Carboxyphenylamino)-1-deoxy-D-ribulose 5-phosphate <=> Indoleglycerol phosphate. 1-(2-Carboxyphenylamino)-1-deoxy-D-ribulose 5-phosphate <=> Indoleglycerol phosphate + CO2 + H2O (R03508, EC 4.1.1.48). Catalysed by indole-3-glycerol phosphate synthase: trpC (SAI4T8_1009860).
Step 5: Indoleglycerol phosphate <=> L-Tryptophan. L-Serine + Indoleglycerol phosphate <=> L-Tryptophan + D-Glyceraldehyde 3-phosphate + H2O (R02722, EC 4.2.1.20). Catalysed by tryptophan synthase alpha chain: trpA (SAI4T8_1009880); tryptophan synthase beta chain: trpB (SAI4T8_1009870).

Reaction sequence 17 (genes listed for only part of it):
Step 1: Ammonia <=> L-Glutamine. ATP + L-Glutamate + Ammonia <=> ADP + Orthophosphate + L-Glutamine (R00253, EC 6.3.1.2). Catalysed by glutamine synthetase: glnA (SAI4T8_1009430).
Step 2: L-Glutamine <=> Carbamoyl phosphate. 2 ATP + L-Glutamine + HCO3- + H2O <=> 2 ADP + Orthophosphate + L-Glutamate + Carbamoyl phosphate (R00575, EC 6.3.5.5). Catalysed by carbamoyl-phosphate synthase large subunit: carB (SAI4T8_1008560); carbamoyl-phosphate synthase small subunit: pyrAA (SAI4T8_1008550).
Step 3: Carbamoyl phosphate <=> L-Citrulline. Carbamoyl phosphate + L-Ornithine <=> Orthophosphate + L-Citrulline (R01398, EC 2.1.3.3). Catalysed by ornithine carbamoyltransferase: arcB1 (SAI4T8_1008290), argF2 (SAI4T8_1019720).
Step 4: L-Citrulline <=> N-(L-Arginino)succinate. ATP + L-Citrulline + L-Aspartate <=> AMP + Diphosphate + N-(L-Arginino)succinate (R01954, EC 6.3.4.5). Catalysed by argininosuccinate synthase: argG (SAI4T8_1006720).
Step 5: N-(L-Arginino)succinate <=> L-Arginine. N-(L-Arginino)succinate <=> Fumarate + L-Arginine (R01086, EC 4.3.2.1). Catalysed by argininosuccinate lyase: argH (SAI4T8_1006710).
Step 6: L-Arginine <=> CO2 + Ammonia. Reaction R13308.

Reaction sequence 18 (genes listed for only part of it):
Step 1: L-Valine <=> 3-Methyl-2-oxobutanoic acid. Reaction R01214 (ilvE), as in step 5 of reaction sequence 8.
Step 2: 3-Methyl-2-oxobutanoic acid <=> 2-Dehydropantoate. 5,10-Methylenetetrahydrofolate + 3-Methyl-2-oxobutanoic acid + H2O <=> Tetrahydrofolate + 2-Dehydropantoate (R01226, EC 2.1.2.11). Catalysed by 3-methyl-2-oxobutanoate hydroxymethyltransferase: panB (SAI4T8_1019410).
Step 3: 2-Dehydropantoate <=> (R)-Pantoate. (R)-Pantoate + NADP+ <=> 2-Dehydropantoate + NADPH + H+ (R02472, EC 1.1.1.169). Catalysed by 2-dehydropantoate 2-reductase: SAI4T8_1018170, SAI4T8_1019420.
Step 4: New starting compound: L-Aspartate <=> beta-Alanine. Reaction R00489.
Step 5: (R)-Pantoate + beta-Alanine <=> Pantothenate. ATP + (R)-Pantoate + beta-Alanine <=> AMP + Diphosphate + Pantothenate (R02473, EC 6.3.2.1). Catalysed by pantoate--beta-alanine ligase: panC (SAI4T8_1019400).

Further reactions:
trans,trans-Farnesyl diphosphate <=> Presqualene diphosphate. 2 trans,trans-Farnesyl diphosphate <=> Diphosphate + Presqualene diphosphate (R00702, EC 2.5.1.96). Catalysed by 4,4'-diapophytoene synthase: SAI4T8_1019080.
3-Oxo-OPC8-CoA <=> OPC6-CoA. OPC6-CoA + Acetyl-CoA <=> CoA + 3-Oxo-OPC8-CoA (R07891, EC 2.3.1.16). Catalysed by acetyl-CoA acyltransferase: SAI4T8_1001760.
3-Oxo-OPC6-CoA <=> OPC4-CoA. OPC4-CoA + Acetyl-CoA <=> CoA + 3-Oxo-OPC6-CoA (R07895, EC 2.3.1.16). Catalysed by acetyl-CoA acyltransferase: SAI4T8_1001760.
3-Oxo-OPC4-CoA <=> (+)-7-Isojasmonic acid CoA. (+)-7-Isojasmonic acid CoA + Acetyl-CoA <=> CoA + 3-Oxo-OPC4-CoA (R07899, EC 2.3.1.16). Catalysed by acetyl-CoA acyltransferase: SAI4T8_1001760.
(S)-3-Hydroxy-3-methylglutaryl-CoA <=> (R)-Mevalonate. (R)-Mevalonate + CoA + 2 NAD+ <=> (S)-3-Hydroxy-3-methylglutaryl-CoA + 2 NADH + 2 H+ (R02081, EC 1.1.1.88). Catalysed by hydroxymethylglutaryl-CoA reductase: mvaA (SAI4T8_1018950).
2-Phosphoglycolate <=> Glycolate. 2-Phosphoglycolate + H2O <=> Glycolate + Orthophosphate (R01334, EC 3.1.3.18). Catalysed by phosphoglycolate phosphatase: SAI4T8_1004260, SAI4T8_1004420.
Hydrogen peroxide <=> Oxygen. 2 Hydrogen peroxide <=> Oxygen + 2 H2O (R00009, EC 1.11.1.6). Catalysed by catalase: katA (SAI4T8_1009590).
Glycine <=> L-Serine. 5,10-Methylenetetrahydrofolate + Glycine + H2O <=> Tetrahydrofolate + L-Serine (R00945, EC 2.1.2.1). Catalysed by glycine hydroxymethyltransferase: glyA (SAI4T8_1015570).
Hydroxypyruvate <=> D-Glycerate. D-Glycerate + NAD+ <=> Hydroxypyruvate + NADH + H+ (R01388, EC 1.1.1.26). Catalysed by glyoxylate reductase: SAI4T8_1006530.
Glycine <=> Ammonia. Glycine + Tetrahydrofolate + NAD+ <=> 5,10-Methylenetetrahydrofolate + Ammonia + CO2 + NADH + H+ (R01221, EC 1.4.1.27). Catalysed by glycine cleavage system P protein (glycine dehydrogenase) subunit 1: gcvPA (SAI4T8_1011160); glycine cleavage system P protein (glycine dehydrogenase) subunit 2: gcvPB (SAI4T8_1011150); dihydrolipoyl dehydrogenase: pdhD (SAI4T8_1007790), SAI4T8_1011050; glycine cleavage system T protein (aminomethyltransferase): gcvT (SAI4T8_1011170).
2-Methoxy-6-all-trans-polyprenyl-1,4-benzoquinol <=> 5-Methoxy-2-methyl-3-(all-trans-polyprenyl)benzene-1,4-diol. S-Adenosyl-L-methionine + 2-Methoxy-6-all-trans-polyprenyl-1,4-benzoquinol <=> S-Adenosyl-L-homocysteine + 5-Methoxy-2-methyl-3-(all-trans-polyprenyl)benzene-1,4-diol (R09737, EC 2.1.1.201). Catalysed by demethylmenaquinone methyltransferase / 2-methoxy-6-polyprenyl-1,4-benzoquinol methylase: ubiE.
D-Fructose 6-phosphate <=> D-Mannose 6-phosphate. D-Mannose 6-phosphate <=> D-Fructose 6-phosphate (R00772, EC 5.3.1.8). Catalysed by mannose-6-phosphate isomerase: pmi2 (SAI4T8_1015800), pmi (SAI4T8_1019800).
4-(Cytidine 5'-diphospho)-2-C-methyl-D-erythritol <=> 2-Phospho-4-(cytidine 5'-diphospho)-2-C-methyl-D-erythritol. 4-(Cytidine 5'-diphospho)-2-C-methyl-D-erythritol + ATP <=> 2-Phospho-4-(cytidine 5'-diphospho)-2-C-methyl-D-erythritol + ADP (R05634, EC 2.7.1.148). Catalysed by 4-diphosphocytidyl-2-C-methyl-D-erythritol kinase: ispE (SAI4T8_1003680).
Indoleglycerol phosphate <=> Indole. Indoleglycerol phosphate <=> Indole + D-Glyceraldehyde 3-phosphate (R02340, EC 4.2.1.20). Catalysed by tryptophan synthase alpha chain: trpA; tryptophan synthase beta chain: trpB.
L-Methionine <=> S-Adenosyl-L-methionine. Orthophosphate + Diphosphate + S-Adenosyl-L-methionine <=> ATP + L-Methionine + H2O (R00177, EC 2.5.1.6). Catalysed by S-adenosylmethionine synthetase: metK (SAI4T8_1013120).
Acetyl-CoA + Oxaloacetate <=> Citrate. Citrate + CoA <=> Acetyl-CoA + H2O + Oxaloacetate (R00351, EC 2.3.3.1, 2.3.3.5). Catalysed by citrate synthase: citZ (SAI4T8_1012360).
Citrate <=> cis-Aconitate. Citrate <=> cis-Aconitate + H2O (R01325, EC 4.2.1.3). Catalysed by aconitate hydratase: citB (SAI4T8_1009690).
cis-Aconitate <=> Isocitrate. Isocitrate <=> cis-Aconitate + H2O (R01900, EC 4.2.1.3). Catalysed by aconitate hydratase: citB.
Chorismate <=> Prephenate (R01715, EC 5.4.99.5). Catalysed by 3-deoxy-7-phosphoheptulonate synthase / chorismate mutase: SAI4T8_1012750.
Prephenate <=> Phenylpyruvate. Prephenate <=> Phenylpyruvate + H2O + CO2 (R01373, EC 4.2.1.51). Catalysed by prephenate dehydratase: SAI4T8_1014540.
Phenylpyruvate <=> L-Phenylalanine. L-Phenylalanine + 2-Oxoglutarate <=> Phenylpyruvate + L-Glutamate (R00694, EC 2.6.1.9). Catalysed by histidinol-phosphate aminotransferase: hisC2, SAI4T8_1020100.
Fe-coproporphyrin III <=> Heme. Fe-coproporphyrin III + 2 Hydrogen peroxide <=> Heme + 2 CO2 + 4 H2O (R11522, EC 1.3.98.5). Catalysed by hydrogen peroxide-dependent heme synthase: SAI4T8_1004510.
L-Arogenate <=> L-Phenylalanine. L-Arogenate <=> L-Phenylalanine + H2O + CO2 (R00691, EC 4.2.1.51). Catalysed by prephenate dehydratase: SAI4T8_1014540.
Presqualene diphosphate <=> 4,4'-Diapophytoene. Presqualene diphosphate <=> 4,4'-Diapophytoene + Diphosphate (R09793, EC 2.5.1.96). Catalysed by 4,4'-diapophytoene synthase: SAI4T8_1019080.
4,4'-Diapophytoene <=> 4,4'-Diaponeurosporene. 4,4'-Diapophytoene + 3 FAD <=> 4,4'-Diaponeurosporene + 3 FADH2 (R07653, EC 1.3.8.2). Catalysed by 4,4'-diapophytoene desaturase: SAI4T8_1019070.
trans,trans-Farnesyl diphosphate <=> di-trans,poly-cis-Undecaprenyl diphosphate. trans,trans-Farnesyl diphosphate + 8 Isopentenyl diphosphate <=> di-trans,poly-cis-Undecaprenyl diphosphate + 8 Diphosphate (R06447, EC 2.5.1.31). Catalysed by undecaprenyl diphosphate synthase: uppS (SAI4T8_1009030).

This pathway is Biosynthesis of secondary metabolites - Staphylococcus aureus subsp. aureus ST228/16035 (MRSA).
KEGG pathway sauq01110
Class: Pathway map
